One subsystem of Listeria_monocytogenes_4a_L99 (opencobra/cobratoolbox), a genome-scale metabolic model of Listeria monocytogenes: 53 reactions and 25 genes.

1. Adenylate Kinase, EC 2.7.4.3
   AMP + ATP <-> 2 ADP  (cytosol)
   Genes: 565047.3.peg.2712

2. adenylate kinase (Inorganic triphosphate), EC 2.7.4.3
   AMP + triphosphate(5-) <-> ADP + Diphosphate  (cytosol)
   Genes: 565047.3.peg.2712

3. Adenylate Cyclase, EC 4.6.1.1
   ATP -> 3,5-cyclic AMP(1-) + Diphosphate  (cytosol)
   Genes: 565047.3.peg.991

4. ADPribose Diphosphatase, EC 3.6.1.13
   ADPribose + H2O -> AMP + 2 H+ + alpha-D-Ribose 5-phosphate  (cytosol)
   Genes: 565047.3.peg.2049 or 565047.3.peg.504

5. Adenylosuccinate Synthase, EC 6.3.4.4
   L-aspartate(1-) + GTP + IMP -> N6-(1,2-Dicarboxyethyl)-AMP + GDP + 2 H+ + phosphate  (cytosol)
   Genes: 565047.3.peg.50

6. 3, 5-Bisphosphate Nucleotidase, EC 3.1.3.7, 3.1.3.97
   H2O + adenosine 3,5-bismonophosphate(4-) -> AMP + phosphate  (cytosol)

7. ATPcytidine 5-Phosphotransferase, EC 2.7.1.213, 2.7.1.48
   ATP + Cytidine -> ADP + CMP + H+  (cytosol)
   Genes: 565047.3.peg.1575

8. cytidine kinase (GTP), EC 2.7.1.213, 2.7.1.48
   Cytidine + GTP -> CMP + GDP + H+  (cytosol)
   Genes: 565047.3.peg.1575

9. Cytidylate Kinase (CMP), EC 2.7.4.14, 2.7.4.25
   ATP + CMP <-> ADP + CDP  (cytosol)
   Genes: 565047.3.peg.2022

10. Nucleoside-Diphosphate Kinase (ATP:CDP), EC 2.7.4.6
   ATP + CDP <-> ADP + CTP  (cytosol)
   Genes: 565047.3.peg.2012

11. ribonucleoside-triphosphate reductase (CTP), EC 1.17.4.2
   CTP + Reduced thioredoxin -> dCTP + H2O + Oxidized thioredoxin  (cytosol)
   Genes: 565047.3.peg.304

12. Nucleoside-Diphosphate Kinase (ATP:dCDP), EC 2.7.4.6
   ATP + dCDP <-> ADP + dCTP  (cytosol)
   Genes: 565047.3.peg.2012

13. Ribonucleoside-Diphosphate Reductase (CDP), EC 1.17.4.1
   CDP + Reduced thioredoxin -> dCDP + H2O + Oxidized thioredoxin  (cytosol)
   Genes: 565047.3.peg.2245 or 565047.3.peg.2246

14. Cytidylate Kinase (dCMP), EC 2.7.4.13, 2.7.4.14, 2.7.4.25
   ATP + dCMP <-> ADP + dCDP  (cytosol)
   Genes: 565047.3.peg.2022

15. Deoxyuridine Kinase (ATP:Deoxyuridine), EC 2.7.1.145, 2.7.1.21
   ATP + Deoxyuridine -> ADP + dUMP + H+  (cytosol)
   Genes: 565047.3.peg.2578

16. Thymidylate Synthase, EC 2.1.1.45
   dUMP + 5,10-Methylenetetrahydrofolate -> 7,8-Dihydrofolate + dTMP  (cytosol)
   Genes: 565047.3.peg.1957

17. DTMP Kinase, EC 2.7.4.12, 2.7.4.13, 2.7.4.9
   ATP + dTMP -> ADP + dTDP  (cytosol)
   Genes: 565047.3.peg.2793

18. Nucleoside-Diphosphate Kinase (ATP:dTDP), EC 2.7.4.6
   ATP + dTDP <-> ADP + dTTP  (cytosol)
   Genes: 565047.3.peg.2012

19. ATP:dUMP Phosphotransferase
   ATP + dUMP <-> ADP + dUDP  (cytosol)
   Genes: 565047.3.peg.1390

20. Nucleoside-Diphosphate Kinase (ATP:dUDP), EC 2.7.4.6
   ATP + dUDP <-> ADP + dUTP  (cytosol)
   Genes: 565047.3.peg.2012

21. Deoxyuridine Phosphorylase, EC 2.4.2.1, 2.4.2.2, 2.4.2.3
   Deoxyuridine + phosphate <-> 2-Deoxy-D-ribose 1-phosphate + uracil  (cytosol)
   Genes: 565047.3.peg.2070 or (565047.3.peg.1939 or 565047.3.peg.2036)

22. IMP Dehydrogenase, EC 1.1.1.205
   H2O + IMP + NAD+ -> H+ + NADH + Xanthosine 5-phosphate  (cytosol)
   Genes: 565047.3.peg.2862 or 565047.3.peg.157

23. GMP Synthase, EC 6.3.5.2
   ATP + L-glutamine + H2O + Xanthosine 5-phosphate -> AMP + L-glutamate(1-) + GMP + 2 H+ + Diphosphate  (cytosol)

24. Guanylate Kinase (GMP:ATP), EC 2.7.4.8
   ATP + GMP <-> ADP + GDP  (cytosol)
   Genes: 565047.3.peg.1909

25. guanylate kinase (GMPdATP), EC 2.7.4.8
   dATP + GMP <-> dADP + GDP  (cytosol)
   Genes: 565047.3.peg.1909

26. Nucleoside-Diphosphate Kinase (ATP:dADP), EC 2.7.4.6
   ATP + dADP <-> ADP + dATP  (cytosol)
   Genes: 565047.3.peg.2012

27. ATP:AMP Phosphotransferase Ec:2.7.4.11
   ATP + dAMP(2-) <-> ADP + dADP  (cytosol)
   Genes: 565047.3.peg.2712

28. 5-Nucleotidase (GMP), EC 3.1.3.5
   GMP + H2O -> Guanosine + phosphate  (cytosol)
   Genes: 565047.3.peg.155

29. 5-Nucleotidase (XMP), EC 3.1.3.5
   H2O + Xanthosine 5-phosphate -> phosphate + xanthosine  (cytosol)
   Genes: 565047.3.peg.155

30. Purine-Nucleoside Phosphorylase (Xanthosine), EC 2.4.2.-, 2.4.2.1
   phosphate + xanthosine <-> alpha-D-Ribose 1-phosphate + Xanthine  (cytosol)
   Genes: 565047.3.peg.1939 or 565047.3.peg.2036

31. Purine-Nucleoside Phosphorylase (Adenosine), EC 2.4.2.1
   Adenosine + phosphate <-> Adenine + alpha-D-Ribose 1-phosphate  (cytosol)
   Genes: 565047.3.peg.1939 or 565047.3.peg.2036

32. adenine deaminase, EC 3.5.4.2
   Adenine + H2O + H+ -> Hypoxanthine + Ammonium  (cytosol)
   Genes: 565047.3.peg.1819

33. Nucleoside-Diphosphate Kinase (ATP:GDP), EC 2.7.4.6
   ATP + GDP <-> ADP + GTP  (cytosol)
   Genes: 565047.3.peg.2012

34. Nucleoside-Diphosphate Kinase (ATP:UDP), EC 2.7.4.6
   ATP + UDP <-> ADP + UTP  (cytosol)
   Genes: 565047.3.peg.2012

35. CTP Synthase (NH3), EC 6.3.4.2
   ATP + Ammonium + UTP -> ADP + CTP + 2 H+ + phosphate  (cytosol)
   Genes: 565047.3.peg.2592

36. UTPcytidine 5-phosphotransferase
   Cytidine + UTP -> CMP + H+ + UDP  (cytosol)
   Genes: 565047.3.peg.1575

37. ribonucleoside-triphosphate reductase (UTP), EC 1.17.4.2
   Reduced thioredoxin + UTP -> dUTP + H2O + Oxidized thioredoxin  (cytosol)
   Genes: 565047.3.peg.304

38. 5-Nucleotidase (AMP), EC 3.1.3.5
   AMP + H2O -> Adenosine + phosphate  (cytosol)
   Genes: 565047.3.peg.155

39. Ribonucleoside-Diphosphate Reductase (ADP), EC 1.17.4.1
   ADP + Reduced thioredoxin -> dADP + H2O + Oxidized thioredoxin  (cytosol)
   Genes: 565047.3.peg.2245 or 565047.3.peg.2246

40. Ribonucleoside-Diphosphate Reductase (GDP), EC 1.17.4.1
   GDP + Reduced thioredoxin -> dGDP + H2O + Oxidized thioredoxin  (cytosol)
   Genes: 565047.3.peg.2245 or 565047.3.peg.2246

41. Deoxyguanylate Kinase (dGMP:ATP), EC 2.7.4.12, 2.7.4.13, 2.7.4.8
   ATP + dGMP <-> ADP + dGDP  (cytosol)
   Genes: 565047.3.peg.1909

42. Nucleoside-Diphosphate Kinase (ATP:dGDP), EC 2.7.4.6
   ATP + dGDP <-> ADP + dGTP  (cytosol)
   Genes: 565047.3.peg.2012

43. Ribonucleoside-Diphosphate Reductase (UDP), EC 1.17.4.1
   Reduced thioredoxin + UDP -> dUDP + H2O + Oxidized thioredoxin  (cytosol)
   Genes: 565047.3.peg.2245 or 565047.3.peg.2246

44. ribonucleoside-triphosphate reductase (ATP), EC 1.17.4.2
   ATP + Reduced thioredoxin -> dATP + H2O + Oxidized thioredoxin  (cytosol)
   Genes: 565047.3.peg.304

45. ribonucleoside-triphosphate reductase (GTP), EC 1.17.4.2
   GTP + Reduced thioredoxin -> dGTP + H2O + Oxidized thioredoxin  (cytosol)
   Genes: 565047.3.peg.304

46. Thymidine Kinase (ATP:Thymidine), EC 2.7.1.145, 2.7.1.21
   ATP + Thymidine -> ADP + dTMP + H+  (cytosol)
   Genes: 565047.3.peg.2578

47. UMP Kinase, EC 2.7.4.14, 2.7.4.22, 2.7.4.4
   ATP + UMP <-> ADP + UDP  (cytosol)
   Genes: 565047.3.peg.1390

48. ITPcytidine 5-phosphotransferase
   Cytidine + ITP(3-) -> CMP + H+ + IDP(3-)  (cytosol)
   Genes: 565047.3.peg.2022

49. Nucleoside-Diphosphate Kinase (ATP:IDP), EC 2.7.4.6
   ATP + IDP(3-) <-> ADP + ITP(3-)  (cytosol)
   Genes: 565047.3.peg.2012

50. Deoxyadenosine Kinase, EC 2.7.1.145, 2.7.1.74, 2.7.1.76
   ATP + 2-deoxyadenosine -> ADP + dAMP(2-) + H+  (cytosol)
   Genes: 565047.3.peg.1785 and 565047.3.peg.1785

51. 5-Nucleotidase (dAMP), EC 3.1.3.5, 3.1.3.89
   dAMP(2-) + H2O -> 2-deoxyadenosine + phosphate  (cytosol)
   Genes: 565047.3.peg.155

52. 5-Nucleotidase (dGMP), EC 3.1.3.5, 3.1.3.89
   dGMP + H2O -> Deoxyguanosine + phosphate  (cytosol)
   Genes: 565047.3.peg.155

53. ATP:Deoxyguanosine 5-Phosphotransferase
   ATP + Deoxyguanosine -> ADP + dGMP + H+  (cytosol)
   Genes: 565047.3.peg.1785 and 565047.3.peg.1785

Genes: 565047.3.peg.1819, 565047.3.peg.2712, 565047.3.peg.991, 565047.3.peg.2049, 565047.3.peg.504, 565047.3.peg.50, 565047.3.peg.2592, 565047.3.peg.1575, 565047.3.peg.2022, 565047.3.peg.1785, 565047.3.peg.1909, 565047.3.peg.2793, 565047.3.peg.2578, 565047.3.peg.2070, 565047.3.peg.1939, 565047.3.peg.2036, 565047.3.peg.2862, 565047.3.peg.157, 565047.3.peg.2012, 565047.3.peg.155, 565047.3.peg.2245, 565047.3.peg.2246, 565047.3.peg.304, 565047.3.peg.1957, 565047.3.peg.1390

Subsystem: Nucleotide interconversion